A KEGG organism pathway
Organism: Serratia plymuthica S13 (Prokaryotes > Bacteria > Enterobacteria > Serratia)
The steps and any description are KEGG's general ones. This genome's genes are matched to them by orthology.

Reaction sequence 1:
1. Acetyl-CoA + Oxaloacetate <=> Citrate. Citrate + CoA <=> Acetyl-CoA + H2O + Oxaloacetate (R00351, EC 2.3.3.1). Catalysed by citrate synthase: gltA (M621_06350).
2. Citrate <=> cis-Aconitate. Citrate <=> cis-Aconitate + H2O (R01325, EC 4.2.1.3). Catalysed by aconitate hydratase 2 / 2-methylisocitrate dehydratase: M621_21245; aconitate hydratase A / 2-methylisocitrate dehydratase: M621_13660.
3. cis-Aconitate <=> Isocitrate. Isocitrate <=> cis-Aconitate + H2O (R01900, EC 4.2.1.3). Catalysed by aconitate hydratase 2 / 2-methylisocitrate dehydratase: M621_21245; aconitate hydratase A / 2-methylisocitrate dehydratase: M621_13660.
4. Isocitrate => Glyoxylate. Isocitrate <=> Succinate + Glyoxylate (R00479, EC 4.1.3.1). Catalysed by isocitrate/methylisocitrate lyase: M621_23485.
5. Acetyl-CoA + Glyoxylate <=> (S)-Malate. (S)-Malate + CoA <=> Acetyl-CoA + H2O + Glyoxylate (R00472, EC 2.3.3.9). Catalysed by malate synthase: M621_23490.
6. (S)-Malate <=> Oxaloacetate. (S)-Malate + NAD+ <=> Oxaloacetate + NADH + H+ (R00342, EC 1.1.1.37). Catalysed by malate dehydrogenase: M621_01750.

Further reactions:
(2S)-Ethylmalonyl-CoA <=> (2R)-Ethylmalonyl-CoA (R09979, EC 5.1.99.1). Catalysed by methylmalonyl-CoA/ethylmalonyl-CoA epimerase: M621_13100.
(S)-Methylmalonyl-CoA => (R)-Methylmalonyl-CoA. (R)-Methylmalonyl-CoA <=> (S)-Methylmalonyl-CoA (R02765, EC 5.1.99.1). Catalysed by methylmalonyl-CoA/ethylmalonyl-CoA epimerase: M621_13100.
2-Phosphoglycolate => Glycolate. 2-Phosphoglycolate + H2O <=> Glycolate + Orthophosphate (R01334, EC 3.1.3.18). Catalysed by phosphoglycolate phosphatase: M621_23975.
Hydrogen peroxide => Oxygen. 2 Hydrogen peroxide <=> Oxygen + 2 H2O (R00009, EC 1.11.1.6). Catalysed by catalase: M621_17390.
Glycine => L-Serine. 5,10-Methylenetetrahydrofolate + Glycine + H2O <=> Tetrahydrofolate + L-Serine (R00945, EC 2.1.2.1). Catalysed by glycine hydroxymethyltransferase: M621_19305.
Hydroxypyruvate => D-Glycerate. D-Glycerate + NAD+ <=> Hydroxypyruvate + NADH + H+ (R01388, EC 1.1.1.81). Catalysed by glyoxylate/hydroxypyruvate/2-ketogluconate reductase: M621_00075; glyoxylate/hydroxypyruvate reductase: M621_09740.
Hydroxypyruvate => D-Glycerate. D-Glycerate + NADP+ <=> Hydroxypyruvate + NADPH + H+ (R01392, EC 1.1.1.79, 1.1.1.81). Catalysed by glyoxylate/hydroxypyruvate/2-ketogluconate reductase: M621_00075; glyoxylate/hydroxypyruvate reductase: M621_09740.
Glycine => Ammonia. Glycine + Tetrahydrofolate + NAD+ <=> 5,10-Methylenetetrahydrofolate + Ammonia + CO2 + NADH + H+ (R01221, EC 1.4.1.27). Catalysed by glycine cleavage system P protein (glycine dehydrogenase): M621_20780; dihydrolipoyl dehydrogenase: M621_16795, M621_21255, M621_24875; glycine cleavage system T protein (aminomethyltransferase): gcvT (M621_20790); glycine cleavage system H protein: M621_20785.
Glyoxylate => 2-Hydroxy-3-oxopropanoate. 2 Glyoxylate <=> 2-Hydroxy-3-oxopropanoate + CO2 (R00013, EC 4.1.1.47). Catalysed by tartronate-semialdehyde synthase: M621_05500.
Formate <=> CO2. Formate + NAD+ <=> H+ + CO2 + NADH (R00519, EC 1.17.1.9). Catalysed by formate dehydrogenase iron-sulfur subunit: M621_00215; formate dehydrogenase subunit gamma: M621_00220.
Glycolate <=> Glyoxylate. Glycolate + NADP+ <=> Glyoxylate + NADPH + H+ (R00465, EC 1.1.1.79). Catalysed by glyoxylate/hydroxypyruvate/2-ketogluconate reductase: M621_00075; glyoxylate/hydroxypyruvate reductase: M621_09740.
L-Glutamate => L-Glutamine. ATP + L-Glutamate + Ammonia <=> ADP + Orthophosphate + L-Glutamine (R00253, EC 6.3.1.2). Catalysed by glutamine synthetase: glnA (M621_25350).
Hydroxypyruvate <=> 2-Hydroxy-3-oxopropanoate (R01394, EC 5.3.1.22). Catalysed by hydroxypyruvate isomerase: M621_05505, M621_12235.
D-Glycerate <=> 2-Hydroxy-3-oxopropanoate. D-Glycerate + NAD+ <=> 2-Hydroxy-3-oxopropanoate + NADH + H+ (R01745, EC 1.1.1.60). Catalysed by 2-hydroxy-3-oxopropionate reductase: garR (M621_03470), M621_05510.
D-Glycerate <=> 2-Hydroxy-3-oxopropanoate. D-Glycerate + NADP+ <=> 2-Hydroxy-3-oxopropanoate + NADPH + H+ (R01747, EC 1.1.1.60). Catalysed by 2-hydroxy-3-oxopropionate reductase: garR, M621_05510.
D-Glycerate => 2-Phospho-D-glycerate. D-Glycerate + ATP <=> 2-Phospho-D-glycerate + ADP (R08572, EC 2.7.1.165). Catalysed by glycerate 2-kinase: M621_03475, M621_05520.
Acetate => Acetyl-CoA. ATP + Acetate + CoA <=> AMP + Diphosphate + Acetyl-CoA (R00235, EC 6.2.1.1). Catalysed by acetyl-CoA synthetase: M621_01335.
4-Hydroxy-2-oxoglutarate <=> Pyruvate + Glyoxylate (R00470, EC 4.1.3.42). Catalysed by 2-dehydro-3-deoxyphosphogluconate aldolase / (4S)-4-hydroxy-2-oxoglutarate aldolase: M621_14230, M621_23475.
N-Formylderivatives => Formate. N-Formyl-L-glutamate + H2O <=> Formate + L-Glutamate (R00525, EC 3.5.1.68). Catalysed by N-formylglutamate deformylase: M621_10420.
N-Formylderivatives => Formate. 10-Formyltetrahydrofolate + H2O <=> Formate + Tetrahydrofolate (R00944, EC 3.5.1.10). Catalysed by formyltetrahydrofolate deformylase: M621_13935.

Name of this pathway: Glyoxylate and dicarboxylate metabolism - Serratia plymuthica S13
KEGG pathway sry00630
Class: Metabolism > Carbohydrate metabolism

Modules complete in this genome:
Glyoxylate cycle (M00012)
Glycine cleavage system (M00621)
